One subsystem of Path2Models BMID000000142645, a genome-scale metabolic model of Xanthomonas campestris pv. raphani 756C: 2 reactions and 2 genes.
The model assigns no subsystems; reactions are grouped by the KEGG pathway of their KEGG reaction, so a group may be only a fragment of its pathway. Arrows are two-way because the pipeline did not curate directions.

1. 1-hydroxymethylnaphthalene:NAD+ oxidoreductase, EC 1.1.1.1
   H(+) + NADH(2-) + 1-naphthaldehyde <-> (1-naphthyl)methanol + NAD(+)  (intracellular)
   Genes: XCR_3725 or XCR_3811

2. (2-naphthyl)methanol:NAD+ oxidoreductase, EC 1.1.1.1, 1.1.1.90
   H(+) + NADH(2-) + 2-naphthaldehyde <-> (2-naphthyl)methanol + NAD(+)  (intracellular)
   Genes: XCR_3725 or XCR_3811

Subsystem: Naphthalene degradation